AGORA2 Salmonella enterica subsp enterica serovar Typhi str P stx 12: Phenylalanine metabolism
Organism: Salmonella enterica subsp enterica serovar Typhi str P stx 12
16 reactions and 29 genes.

- D-Erythrose 4-phosphate + H2O + Phosphoenolpyruvate => 2-Dehydro-3-deoxy-D-arabino-heptonate 7-phosphate + phosphate in the cytosol. 3-deoxy-D-arabino-heptulosonate 7-phosphate synthetase (EC 4.1.2.15), encoded by (STBHUCCB_RS10800 or STBHUCCB_RS06290 or STBHUCCB_RS13365) and unknown genes.
- 2-Dehydro-3-deoxy-D-arabino-heptonate 7-phosphate => 3-Dehydroquinate + phosphate in the cytosol. 3-dehydroquinate synthase (EC 4.2.3.4), encoded by STBHUCCB_RS20440 or WP_000439825.1.
- 3-Dehydroquinate => 3-Dehydroshikimate + H2O in the cytosol. 3-dehydroquinate dehydratase, irreversible (EC 4.2.1.10), encoded by STBHUCCB_RS06305.
- 3-Dehydroshikimate + H+ + NADPH <=> NADP+ + Shikimate in the cytosol. shikimate dehydrogenase (EC 1.1.1.25), encoded by STBHUCCB_RS20860 or WP_000166706.1 or STBHUCCB_RS18635 or WP_000388662.1.
- ATP + Shikimate => ADP + H+ + Shikimate 5-phosphate in the cytosol. shikimate kinase (EC 2.7.1.71), encoded by 1132507.4.2666_3.peg or 1132507.4.4306_1.peg.
- Phosphoenolpyruvate + Shikimate 5-phosphate <=> 5-O-(1-Carboxyvinyl)-3-phosphoshikimate + phosphate in the cytosol. 3-phosphoshikimate 1-carboxyvinyltransferase (EC 2.5.1.19), encoded by 1132507.4.2107_6.peg.
- 5-O-(1-Carboxyvinyl)-3-phosphoshikimate => chorismate + phosphate in the cytosol. chorismate synthase (EC 4.2.3.5), encoded by 1132507.4.527.peg.
- chorismate => Prephenate in the cytosol. chorismate mutase (EC 5.4.99.5), encoded by 1132507.4.2811_10_13.peg or 1132507.4.2813_10_23.peg.
- L-Arogenate + 2-Oxoglutarate <=> L-glutamate + Prephenate in the cytosol. L-arogenate aminotransferase, encoded by STBHUCCB_RS15915 or WP_000581216.1.
- 2-Oxoglutarate + L-phenylalanine <=> L-glutamate + keto-phenylpyruvate in the cytosol. Phenylalanine Transaminase (EC 2.6.1.1, 2.6.1.42, 2.6.1.5, 2.6.1.57, 2.6.1.58, 2.6.1.9), encoded by 1132507.4.1588_21.peg or 1132507.4.2085_16_21.peg or 1132507.4.2085_16_21.peg or 1132507.4.2887_21.peg or 1132507.4.2888_21.peg or 1132507.4.4448_16.peg or 1132507.4.862_20.peg.
- L-Arogenate + Oxaloacetate <=> L-aspartate + Prephenate in the cytosol. L-arogenate:2-oxoglutarate aminotransferase (EC 2.6.1.57), encoded by 1132507.4.1588_21.peg or 1132507.4.2085_16_21.peg or 1132507.4.2085_16_21.peg or 1132507.4.2887_21.peg or 1132507.4.2888_21.peg or 1132507.4.4448_16.peg or 1132507.4.862_20.peg.
- H+ + Prephenate => CO2 + H2O + keto-phenylpyruvate in the cytosol. prephenate dehydratase (EC 4.2.1.51), encoded by 1132507.4.2811_10_13.peg.
- H2O + 2-Hydroxy-6-oxonona-2,4-diene-1,9-dioate => H+ + 2-Oxopent-4-enoate + Succinate in the cytosol. 2-hydroxy-6-ketonona-2,4-dienedioic acid hydrolase (EC 3.7.1.-), encoded by STBHUCCB_RS04270.
- H2O + 2-hydroxy-6-ketononatrienedioate => Fumarate + H+ + 2-Oxopent-4-enoate in the cytosol. 2-hydroxy-6-ketononotrienedioate hydrolase (EC 3.7.1.14), encoded by STBHUCCB_RS04270.
- H+ + L-phenylalanine => CO2 + 2-phenylethanamine in the cytosol. L-Phenylalanine Carboxy-Lyase (EC 4.1.1.28, 4.1.1.53), encoded by WP_001005544.1 or STBHUCCB_RS17810.
- L-phenylalanine <=> trans-Cinnamate + Ammonium in the cytosol. L-Phenylalanine ammonia-lyase, encoded by WP_001095232.1 or STBHUCCB_RS10690.